Metabolic pathways - Pantoea alhagi (part 9 of 9)
KEGG pathway palh01100
Organism: Pantoea alhagi (Prokaryotes > Bacteria > Enterobacteria > Pantoea)
Derived from the reference map by orthology, which does not show that the pathway is active here.

Further reactions:
  2-Dehydro-3-deoxy-D-xylonate <=> Pyruvate. 2-Dehydro-3-deoxy-D-xylonate <=> Pyruvate + Glycolaldehyde (R01782, EC 4.1.2.28). Catalysed by 2-dehydro-3-deoxy-D-pentonate aldolase: B1H58_11630.
  D-Xylose <=> D-Xylulose (R01432, EC 5.3.1.5). Catalysed by xylose isomerase: B1H58_07025.
  Cob(I)alamin <=> Cobamide coenzyme. ATP + Cob(I)alamin <=> Triphosphate + Cobamide coenzyme (R01492, EC 2.5.1.17). Catalysed by cob(I)alamin adenosyltransferase: B1H58_16885.
  Deoxycytidine <=> dCMP. dCMP + H2O <=> Deoxycytidine + Orthophosphate (R01664, EC 3.1.3.5, 3.1.3.89, 3.1.3.-). Catalysed by 5'/3'-nucleotidase: B1H58_11600; 5'-deoxynucleotidase: B1H58_13635; pyrimidine 5'-nucleotidase: B1H58_04165; 5'-nucleotidase / UDP-sugar diphosphatase: ushA.
  Pyridoxal <=> Pyridoxine. Pyridoxine + NADP+ <=> Pyridoxal + NADPH + H+ (R01708, EC 1.1.1.65). Catalysed by pyridoxine 4-dehydrogenase: B1H58_13840.
  Pyridoxal <=> Pyridoxamine. Pyridoxamine + H2O + Oxygen <=> Pyridoxal + Ammonia + Hydrogen peroxide (R01710, EC 1.4.3.5). Catalysed by pyridoxamine 5'-phosphate oxidase: B1H58_18010.
  Pyridoxal <=> Pyridoxine. Pyridoxine + Oxygen <=> Pyridoxal + Hydrogen peroxide (R01711, EC 1.4.3.5). Catalysed by pyridoxamine 5'-phosphate oxidase: B1H58_18010.
  (R)-S-Lactoylglutathione <=> (R)-Lactate. (R)-S-Lactoylglutathione + H2O <=> Glutathione + (R)-Lactate (R01736, EC 3.1.2.6). Catalysed by hydroxyacylglutathione hydrolase: B1H58_00115, B1H58_02870.
  2-Keto-D-gluconic acid <=> D-Gluconic acid. D-Gluconic acid + NADP+ <=> 2-Keto-D-gluconic acid + NADPH + H+ (R01739, EC 1.1.1.215). Catalysed by glyoxylate/hydroxypyruvate/2-ketogluconate reductase: B1H58_07465.
  2-Keto-D-gluconic acid <=> D-Gluconic acid. D-Gluconic acid + FAD <=> 2-Keto-D-gluconic acid + FADH2 (R01741, EC 1.1.99.3). Catalysed by gluconate 2-dehydrogenase alpha chain: B1H58_06515, B1H58_09540; gluconate 2-dehydrogenase gamma chain: B1H58_06510, B1H58_09535.
  O-Acetyl-L-homoserine <=> L-Homoserine. Acetyl-CoA + L-Homoserine <=> CoA + O-Acetyl-L-homoserine (R01776, EC 2.3.1.31). Catalysed by homoserine O-succinyltransferase/O-acetyltransferase: B1H58_09115.
  Quinate <=> 3-Dehydroquinate. Quinate + PQQ <=> PQQH2 + 3-Dehydroquinate (R01873, EC 1.1.5.8). Catalysed by quinate dehydrogenase (quinone): B1H58_12550.
  O-Acetyl-L-homoserine <=> L-Homocysteine. O-Acetyl-L-homoserine + Thiosulfate + Thioredoxin + H+ <=> L-Homocysteine + Sulfite + Thioredoxin disulfide + Acetate (R02026). Catalysed by cystathionine gamma-synthase: B1H58_08305.
  Mannitol <=> D-Mannitol 1-phosphate. D-Mannitol 1-phosphate + H2O <=> Mannitol + Orthophosphate (R02167, EC 3.1.3.22). Catalysed by mannitol-1-/sugar-/sorbitol-6-phosphatase: B1H58_13625; mannitol-1-/sugar-/sorbitol-6-/2-deoxyglucose-6-phosphatase: B1H58_18335.
  D-Mannitol 1-phosphate <=> D-Fructose 6-phosphate. D-Mannitol 1-phosphate + NAD+ <=> D-Fructose 6-phosphate + NADH + H+ (R00758, EC 1.1.1.17). Catalysed by mannitol-1-phosphate 5-dehydrogenase: B1H58_06925.
  (S)-Lactaldehyde <=> (S)-Lactate. (S)-Lactaldehyde + NAD+ + H2O <=> (S)-Lactate + NADH + H+ (R01446, EC 1.2.1.22). Catalysed by lactaldehyde dehydrogenase / glycolaldehyde dehydrogenase: B1H58_17345.
  (S)-Lactaldehyde <=> Methylglyoxal. (S)-Lactaldehyde + NAD+ <=> Methylglyoxal + NADH + H+ (R10715, EC 1.1.1.6). Catalysed by glycerol dehydrogenase: B1H58_15990.
  Arachidonate <=> Phosphatidylcholine. Phosphatidylcholine + H2O <=> 1-Acyl-sn-glycero-3-phosphocholine + Arachidonate (R01317, EC 3.1.1.4). Catalysed by phospholipase A1/A2: B1H58_08700.
  Nicotinamide-beta-riboside <=> Nicotinamide. Nicotinamide-beta-riboside + Orthophosphate <=> Nicotinamide + alpha-D-Ribose 1-phosphate (R02294, EC 2.4.2.1). Catalysed by purine-nucleoside phosphorylase: B1H58_03925.
  Nicotinamide-beta-riboside <=> Nicotinamide D-ribonucleotide. Nicotinamide D-ribonucleotide + H2O <=> Nicotinamide-beta-riboside + Orthophosphate (R02323, EC 3.1.3.5). Catalysed by 5'/3'-nucleotidase: B1H58_11600; 5'-nucleotidase / UDP-sugar diphosphatase: ushA.
  Nicotinamide D-ribonucleotide <=> NAD+. NAD+ + H2O <=> AMP + Nicotinamide D-ribonucleotide (R00103, EC 3.6.1.22, 3.6.1.9). Catalysed by NAD+ diphosphatase: nudC; nucleoside triphosphate diphosphatase: B1H58_11500.
  Nicotinamide D-ribonucleotide <=> NAD+. ATP + Nicotinamide D-ribonucleotide <=> Diphosphate + NAD+ (R00137, EC 2.7.7.1, 2.7.7.18). Catalysed by nicotinate-nucleotide adenylyltransferase: B1H58_01390; HTH-type transcriptional regulator, transcriptional repressor of NAD biosynthesis genes: B1H58_03905.
  Nicotinamide D-ribonucleotide <=> Nicotinate D-ribonucleotide. Nicotinamide D-ribonucleotide + H2O <=> Nicotinate D-ribonucleotide + Ammonia (R02322, EC 3.5.1.42). Catalysed by nicotinamide-nucleotide amidase: B1H58_11635.
  Nicotinamide-beta-riboside <=> Nicotinamide D-ribonucleotide. ATP + Nicotinamide-beta-riboside <=> ADP + Nicotinamide D-ribonucleotide (R02324, EC 2.7.1.22). Catalysed by HTH-type transcriptional regulator, transcriptional repressor of NAD biosynthesis genes: B1H58_03905.
  L-Rhamnose <=> L-Rhamnulose (R02437, EC 5.3.1.14). Catalysed by L-rhamnose isomerase: B1H58_17370.
  L-Rhamnulose <=> L-Rhamnulose 1-phosphate. ATP + L-Rhamnulose <=> ADP + L-Rhamnulose 1-phosphate (R03014, EC 2.7.1.5). Catalysed by rhamnulokinase: B1H58_17365.
  L-Rhamnulose 1-phosphate <=> Glycerone phosphate. L-Rhamnulose 1-phosphate <=> Glycerone phosphate + (S)-Lactaldehyde (R02263, EC 4.1.2.19). Catalysed by rhamnulose-1-phosphate aldolase: B1H58_17375.
  Deoxycytidine <=> Deoxyuridine. Deoxycytidine + H2O <=> Deoxyuridine + Ammonia (R02485, EC 3.5.4.5). Catalysed by cytidine deaminase: B1H58_14220.
  Deoxyuridine <=> dUMP. ATP + Deoxyuridine <=> ADP + dUMP (R02099, EC 2.7.1.21). Catalysed by thymidine kinase: B1H58_16740.
  Deoxyuridine <=> dUMP. dUMP + H2O <=> Deoxyuridine + Orthophosphate (R02102, EC 3.1.3.5, 3.1.3.89, 3.1.3.-). Catalysed by 5'/3'-nucleotidase: B1H58_11600; 5'-deoxynucleotidase: B1H58_13635; pyrimidine 5'-nucleotidase: B1H58_04165; 5'-nucleotidase / UDP-sugar diphosphatase: ushA.
  Deoxyuridine <=> Uracil. Deoxyuridine + Orthophosphate <=> Uracil + 2-Deoxy-D-ribose 1-phosphate (R02484, EC 2.4.2.3, 2.4.2.4, 2.4.2.1). Catalysed by uridine phosphorylase: B1H58_08760; thymidine phosphorylase: B1H58_03935; purine-nucleoside phosphorylase: B1H58_03925.
  (R)-Lactaldehyde <=> Methylglyoxal. (R)-Lactaldehyde + NAD+ <=> Methylglyoxal + NADH + H+ (R02527, EC 1.1.1.79). Catalysed by glyoxylate/hydroxypyruvate reductase: B1H58_18730.
  (R)-S-Lactoylglutathione <=> Methylglyoxal. (R)-S-Lactoylglutathione <=> Glutathione + Methylglyoxal (R02530, EC 4.4.1.5). Catalysed by lactoylglutathione lyase: B1H58_18060.
  Mannitol <=> D-Mannitol 1-phosphate. Protein N(pi)-phospho-L-histidine + Mannitol <=> Protein histidine + D-Mannitol 1-phosphate (R02704, EC 2.7.1.197). Catalysed by mannitol PTS system EIICBA or EIICB component: B1H58_06920.
  beta-D-Fructose 6-phosphate <=> alpha-D-Glucose 6-phosphate. alpha-D-Glucose 6-phosphate <=> beta-D-Fructose 6-phosphate (R02740, EC 5.3.1.9). Catalysed by glucose-6-phosphate isomerase: B1H58_09145.
  2-Deoxy-D-ribose 1-phosphate <=> 2-Deoxy-D-ribose 5-phosphate (R02749, EC 5.4.2.7). Catalysed by phosphopentomutase: B1H58_03930.
  2-Deoxy-D-ribose 5-phosphate <=> D-Glyceraldehyde 3-phosphate. 2-Deoxy-D-ribose 5-phosphate <=> D-Glyceraldehyde 3-phosphate + Acetaldehyde (R01066, EC 4.1.2.4). Catalysed by deoxyribose-phosphate aldolase: B1H58_03940.
  2-Deoxy-D-ribose 5-phosphate <=> Deoxyribose. 2-Deoxy-D-ribose 5-phosphate + ADP <=> Deoxyribose + ATP (R02750, EC 2.7.1.15). Catalysed by ribokinase: B1H58_07780.
  3-Oxoacyl-[acyl-carrier protein] <=> (3R)-3-Hydroxyacyl-[acyl-carrier protein]. (3R)-3-Hydroxyacyl-[acyl-carrier protein] + NADP+ <=> 3-Oxoacyl-[acyl-carrier protein] + NADPH + H+ (R02767, EC 1.1.1.100). Catalysed by 3-oxoacyl-[acyl-carrier protein] reductase: B1H58_03330, B1H58_07060, fabG.
  (3R)-3-Hydroxyacyl-[acyl-carrier protein] <=> trans-2,3-Dehydroacyl-[acyl-carrier protein]. (3R)-3-Hydroxyacyl-[acyl-carrier protein] <=> trans-2,3-Dehydroacyl-[acyl-carrier protein] + H2O (R10208, EC 4.2.1.59). Catalysed by 3-hydroxyacyl-[acyl-carrier protein] dehydratase / trans-2-decenoyl-[acyl-carrier protein] isomerase: B1H58_00015, B1H58_20275; 3-hydroxyacyl-[acyl-carrier-protein] dehydratase: B1H58_03020.
  UDP-N-acetylmuramoyl-L-alanine <=> UDP-N-acetylmuramoyl-L-alanyl-D-glutamate. ATP + UDP-N-acetylmuramoyl-L-alanine + D-Glutamate <=> ADP + Orthophosphate + UDP-N-acetylmuramoyl-L-alanyl-D-glutamate (R02783, EC 6.3.2.9). Catalysed by UDP-N-acetylmuramoylalanine--D-glutamate ligase: B1H58_03535.
  UDP-N-acetylmuramoyl-L-alanyl-gamma-D-glutamyl-L-lysine <=> UDPMurNAc(oyl-L-Ala-D-gamma-Glu-L-Lys-D-Ala-D-Ala). ATP + UDP-N-acetylmuramoyl-L-alanyl-gamma-D-glutamyl-L-lysine + D-Alanyl-D-alanine <=> ADP + Orthophosphate + UDPMurNAc(oyl-L-Ala-D-gamma-Glu-L-Lys-D-Ala-D-Ala) (R04573, EC 6.3.2.10). Catalysed by UDP-N-acetylmuramoyl-tripeptide--D-alanyl-D-alanine ligase: B1H58_03545.
  UDPMurNAc(oyl-L-Ala-D-gamma-Glu-L-Lys-D-Ala-D-Ala) <=> MurAc(oyl-L-Ala-D-gamma-Glu-L-Lys-D-Ala-D-Ala)-diphospho-undecaprenol. UDPMurNAc(oyl-L-Ala-D-gamma-Glu-L-Lys-D-Ala-D-Ala) + di-trans,poly-cis-Undecaprenyl phosphate <=> UMP + MurAc(oyl-L-Ala-D-gamma-Glu-L-Lys-D-Ala-D-Ala)-diphospho-undecaprenol (R05629, EC 2.7.8.13). Catalysed by phospho-N-acetylmuramoyl-pentapeptide-transferase: B1H58_03540.
  MurAc(oyl-L-Ala-D-gamma-Glu-L-Lys-D-Ala-D-Ala)-diphospho-undecaprenol <=> Undecaprenyl-diphospho-N-acetylmuramoyl-(N-acetylglucosamine)-L-alanyl-gamma-D-glutamyl-L-lysyl-D-alanyl-D-alanine. MurAc(oyl-L-Ala-D-gamma-Glu-L-Lys-D-Ala-D-Ala)-diphospho-undecaprenol + UDP-N-acetyl-alpha-D-glucosamine <=> Undecaprenyl-diphospho-N-acetylmuramoyl-(N-acetylglucosamine)-L-alanyl-gamma-D-glutamyl-L-lysyl-D-alanyl-D-alanine + UDP (R05662, EC 2.4.1.227). Catalysed by UDP-N-acetylglucosamine--N-acetylmuramyl-(pentapeptide) pyrophosphoryl-undecaprenol N-acetylglucosamine transferase: B1H58_03525.
  XTP <=> Xanthosine 5'-phosphate. XTP + H2O <=> Xanthosine 5'-phosphate + Diphosphate (R02720, EC 3.6.1.66). Catalysed by XTP/dITP diphosphohydrolase: B1H58_02235, B1H58_10900.
  Pantetheine <=> Pantetheine 4'-phosphate. ATP + Pantetheine <=> ADP + Pantetheine 4'-phosphate (R02971, EC 2.7.1.33). Catalysed by type I pantothenate kinase: B1H58_08880.
  UDP-N-acetylmuramoyl-L-alanine <=> UDP-N-acetylmuramate. ATP + UDP-N-acetylmuramate + L-Alanine <=> ADP + Orthophosphate + UDP-N-acetylmuramoyl-L-alanine (R03193, EC 6.3.2.8). Catalysed by UDP-N-acetylmuramate--alanine ligase: B1H58_03520.
  O-Acetyl-L-homoserine <=> L-Cystathionine. O-Acetyl-L-homoserine + L-Cysteine <=> L-Cystathionine + Acetate (R03217, EC 2.5.1.48). Catalysed by cystathionine gamma-synthase: B1H58_08305.
  2',3'-Cyclic AMP <=> 3'-AMP. 2',3'-Cyclic AMP + H2O <=> 3'-AMP (R03537, EC 3.1.4.16). Catalysed by 2',3'-cyclic-nucleotide 2'-phosphodiesterase / 3'-nucleotidase: B1H58_10040.
  3'-AMP <=> Adenosine. 3'-AMP + H2O <=> Adenosine + Orthophosphate (R01562, EC 3.1.3.6). Catalysed by 2',3'-cyclic-nucleotide 2'-phosphodiesterase / 3'-nucleotidase: B1H58_10040; 5'/3'-nucleotidase: B1H58_11600.
  2',3'-Cyclic UMP <=> 3'-UMP. 2',3'-Cyclic UMP + H2O <=> 3'-UMP (R03538, EC 3.1.4.16). Catalysed by 2',3'-cyclic-nucleotide 2'-phosphodiesterase / 3'-nucleotidase: B1H58_10040.
  3'-UMP <=> Uridine. 3'-UMP + H2O <=> Uridine + Orthophosphate (R01877, EC 3.1.3.6). Catalysed by 2',3'-cyclic-nucleotide 2'-phosphodiesterase / 3'-nucleotidase: B1H58_10040; 5'/3'-nucleotidase: B1H58_11600.
  Carbamate <=> Carbamoyl phosphate. ATP + Carbamate <=> ADP + Carbamoyl phosphate (R01395, EC 6.3.5.5). Catalysed by carbamoyl-phosphate synthase large subunit: carB; carbamoyl-phosphate synthase small subunit: B1H58_03725.
  L-Selenocysteine <=> L-Alanine + Hydrogen selenide. L-Selenocysteine + Reduced acceptor <=> Hydrogen selenide + L-Alanine + Acceptor (R03599, EC 4.4.1.16). Catalysed by cysteine desulfurase / selenocysteine lyase: B1H58_18150.
  Selenophosphoric acid <=> L-Selenocysteinyl-tRNA(Sec). L-Seryl-tRNA(Sec) + Selenophosphoric acid <=> L-Selenocysteinyl-tRNA(Sec) + Orthophosphate (R08219, EC 2.9.1.1). Catalysed by L-seryl-tRNA(Ser) seleniumtransferase: B1H58_10155.
  Linoleate <=> Phosphatidylcholine. Phosphatidylcholine + H2O <=> 1-Acyl-sn-glycero-3-phosphocholine + Linoleate (R07064, EC 3.1.1.4). Catalysed by phospholipase A1/A2: B1H58_08700.
  Glutaminyl-tRNA <=> L-Glutamine. ATP + L-Glutamine + tRNA(Gln) <=> AMP + Diphosphate + Glutaminyl-tRNA (R03652, EC 6.1.1.18). Catalysed by glutaminyl-tRNA synthetase: B1H58_01255.
  Phylloquinone <=> Phylloquinol. Phylloquinone + NADH + H+ <=> Phylloquinol + NAD+ (R03816, EC 1.6.5.2). Catalysed by NAD(P)H dehydrogenase (quinone): B1H58_19085; NAD(P)H dehydrogenase (quinone): B1H58_20165.
  2',3'-Cyclic CMP <=> 3'-CMP. 2',3'-Cyclic CMP + H2O <=> 3'-CMP (R03929, EC 3.1.4.16). Catalysed by 2',3'-cyclic-nucleotide 2'-phosphodiesterase / 3'-nucleotidase: B1H58_10040.
  3'-CMP <=> Cytidine. 3'-CMP + H2O <=> Cytidine + Orthophosphate (R02370, EC 3.1.3.6). Catalysed by 2',3'-cyclic-nucleotide 2'-phosphodiesterase / 3'-nucleotidase: B1H58_10040; 5'/3'-nucleotidase: B1H58_11600.
  3-Hydroxyisovaleryl-CoA <=> 3-Methylcrotonyl-CoA. 3-Hydroxyisovaleryl-CoA <=> 3-Methylcrotonyl-CoA + H2O (R04137, EC 4.2.1.17). Catalysed by 3-hydroxyacyl-CoA dehydrogenase / enoyl-CoA hydratase / 3-hydroxybutyryl-CoA epimerase: B1H58_13350; 3-hydroxyacyl-CoA dehydrogenase / enoyl-CoA hydratase / 3-hydroxybutyryl-CoA epimerase / enoyl-CoA isomerase: B1H58_08825.
  (2S,3S)-3-Hydroxy-2-methylbutanoyl-CoA <=> 2-Methylacetoacetyl-CoA. (2S,3S)-3-Hydroxy-2-methylbutanoyl-CoA + NAD+ <=> 2-Methylacetoacetyl-CoA + NADH + H+ (R04203, EC 1.1.1.35). Catalysed by 3-hydroxyacyl-CoA dehydrogenase / enoyl-CoA hydratase / 3-hydroxybutyryl-CoA epimerase: B1H58_13350; 3-hydroxyacyl-CoA dehydrogenase / enoyl-CoA hydratase / 3-hydroxybutyryl-CoA epimerase / enoyl-CoA isomerase: B1H58_08825.
  (2S,3S)-3-Hydroxy-2-methylbutanoyl-CoA <=> 2-Methylbut-2-enoyl-CoA. (2S,3S)-3-Hydroxy-2-methylbutanoyl-CoA <=> 2-Methylbut-2-enoyl-CoA + H2O (R04204, EC 4.2.1.17). Catalysed by 3-hydroxyacyl-CoA dehydrogenase / enoyl-CoA hydratase / 3-hydroxybutyryl-CoA epimerase: B1H58_13350; 3-hydroxyacyl-CoA dehydrogenase / enoyl-CoA hydratase / 3-hydroxybutyryl-CoA epimerase / enoyl-CoA isomerase: B1H58_08825.
  L-Selenocysteine <=> L-Selenocystathionine. O-Phosphorylhomoserine + L-Selenocysteine <=> L-Selenocystathionine + Orthophosphate (R04944, EC 2.5.1.48). Catalysed by cystathionine gamma-synthase: B1H58_08305.
  L-Selenocystathionine <=> Selenohomocysteine. L-Selenocystathionine + H2O <=> Selenohomocysteine + Ammonia + Pyruvate (R04941, EC 4.4.1.13). Catalysed by cysteine-S-conjugate beta-lyase: B1H58_10575; cysteine-S-conjugate beta-lyase: B1H58_15950.
  Selenohomocysteine <=> L-Selenomethionine. Selenohomocysteine + 5-Methyltetrahydropteroyltri-L-glutamate <=> L-Selenomethionine + Tetrahydropteroyltri-L-glutamate (R09365, EC 2.1.1.13, 2.1.1.14). Catalysed by 5-methyltetrahydrofolate--homocysteine methyltransferase: B1H58_09120; 5-methyltetrahydropteroyltriglutamate--homocysteine methyltransferase: B1H58_08750.
  L-Selenomethionine <=> Methaneselenol. L-Selenomethionine + H2O <=> Methaneselenol + Ammonia + 2-Oxobutanoate (R04770, EC 4.4.1.11). Catalysed by methionine-gamma-lyase: B1H58_03255.
  L-Selenomethionine <=> Selenomethionyl-tRNA(Met). ATP + L-Selenomethionine + tRNA(Met) <=> AMP + Diphosphate + Selenomethionyl-tRNA(Met) (R04773, EC 6.1.1.10). Catalysed by methionyl-tRNA synthetase: metG (B1H58_14235).
  L-Selenocysteine <=> L-Selenocystathionine. O-Succinyl-L-homoserine + L-Selenocysteine <=> L-Selenocystathionine + Succinate (R04946, EC 2.5.1.48). Catalysed by cystathionine gamma-synthase: B1H58_08305.
  2',3'-Cyclic GMP <=> Guanosine 3'-phosphate. 2',3'-Cyclic GMP + H2O <=> Guanosine 3'-phosphate (R05135, EC 3.1.4.16). Catalysed by 2',3'-cyclic-nucleotide 2'-phosphodiesterase / 3'-nucleotidase: B1H58_10040.
  Guanosine 3'-phosphate <=> Guanosine. Guanosine 3'-phosphate + H2O <=> Guanosine + Orthophosphate (R02148, EC 3.1.3.6). Catalysed by 2',3'-cyclic-nucleotide 2'-phosphodiesterase / 3'-nucleotidase: B1H58_10040; 5'/3'-nucleotidase: B1H58_11600.
  trans-3-Chloroallyl aldehyde <=> trans-3-Chloro-2-propene-1-ol. trans-3-Chloro-2-propene-1-ol + NAD+ <=> trans-3-Chloroallyl aldehyde + NADH + H+ (R05233, EC 1.1.1.1). Catalysed by S-(hydroxymethyl)glutathione dehydrogenase / alcohol dehydrogenase: B1H58_14160; acetaldehyde dehydrogenase / alcohol dehydrogenase: B1H58_16745; alcohol dehydrogenase, propanol-preferring: B1H58_06530.
  cis-3-Chloroallyl aldehyde <=> cis-3-Chloro-2-propene-1-ol. cis-3-Chloro-2-propene-1-ol + NAD+ <=> cis-3-Chloroallyl aldehyde + NADH + H+ (R05234, EC 1.1.1.1). Catalysed by S-(hydroxymethyl)glutathione dehydrogenase / alcohol dehydrogenase: B1H58_14160; acetaldehyde dehydrogenase / alcohol dehydrogenase: B1H58_16745; alcohol dehydrogenase, propanol-preferring: B1H58_06530.
  cis-2-Chloro-4-carboxymethylenebut-2-en-1,4-olide <=> 2-Chloromaleylacetate. cis-2-Chloro-4-carboxymethylenebut-2-en-1,4-olide + H2O <=> 2-Chloromaleylacetate (R05511, EC 3.1.1.45). Catalysed by carboxymethylenebutenolidase: B1H58_08755.
  D-Galactarate <=> 5-Dehydro-4-deoxy-D-glucarate. D-Galactarate <=> 5-Dehydro-4-deoxy-D-glucarate + H2O (R05608, EC 4.2.1.42). Catalysed by galactarate dehydratase: B1H58_11450.
  Reduced riboflavin <=> Riboflavin. Reduced riboflavin + NADP+ <=> Riboflavin + NADPH + H+ (R05707, EC 1.5.1.41). Catalysed by NAD(P)H-flavin reductase: B1H58_08815.
  D-Sorbitol <=> Sorbitol 6-phosphate. Protein N(pi)-phospho-L-histidine + D-Sorbitol <=> Protein histidine + Sorbitol 6-phosphate (R05820, EC 2.7.1.198). Catalysed by glucitol/sorbitol PTS system EIIA component: B1H58_19110; glucitol/sorbitol PTS system EIIC component: srlA (B1H58_19120).
  Sorbitol 6-phosphate <=> D-Fructose 6-phosphate. Sorbitol 6-phosphate + NAD+ <=> D-Fructose 6-phosphate + NADH + H+ (R07133, EC 1.1.1.140). Catalysed by sorbitol-6-phosphate 2-dehydrogenase: B1H58_19105.
  L-Allothreonine <=> Glycine. L-Allothreonine <=> Glycine + Acetaldehyde (R06171, EC 4.1.2.48). Catalysed by threonine aldolase: B1H58_00335.
  1-(1-Alkenyl)-sn-glycero-3-phosphoethanolamine <=> O-1-Alk-1-enyl-2-acyl-sn-glycero-3-phosphoethanolamine. O-1-Alk-1-enyl-2-acyl-sn-glycero-3-phosphoethanolamine + H2O <=> 1-(1-Alkenyl)-sn-glycero-3-phosphoethanolamine + Carboxylate (R07379, EC 3.1.1.4). Catalysed by phospholipase A1/A2: B1H58_08700.
  4-Fluoromuconolactone <=> 2-Maleylacetate. 4-Fluoromuconolactone + H2O <=> 2-Maleylacetate + Hydrofluoric acid (R08121, EC 3.1.1.45). Catalysed by carboxymethylenebutenolidase: B1H58_08755.
  Ethanol <=> Acetaldehyde. Ethanol + Ubiquinone <=> Acetaldehyde + Ubiquinol (R09479, EC 1.1.5.5). Catalysed by alcohol dehydrogenase (quinone), cytochrome c subunit: B1H58_09545.
  Reduced riboflavin <=> Riboflavin. Reduced riboflavin + NAD+ <=> Riboflavin + NADH + H+ (R09750, EC 1.5.1.41). Catalysed by NAD(P)H-flavin reductase: B1H58_08815.
  1D-chiro-Inositol <=> 1-Keto-D-chiro-inositol. 1D-chiro-Inositol + NAD+ <=> 1-Keto-D-chiro-inositol + NADH + H+ (R09951, EC 1.1.1.369). Catalysed by myo-inositol 2-dehydrogenase / D-chiro-inositol 1-dehydrogenase: B1H58_06295.
  1-Keto-D-chiro-inositol <=> 2,4,6/3,5-Pentahydroxycyclohexanone (R09952, EC 5.3.99.11). Catalysed by 2-keto-myo-inositol isomerase: B1H58_06325.
  Linamarin <=> Acetone cyanohydrin. Linamarin + H2O <=> Acetone cyanohydrin + beta-D-Glucose (R10040, EC 3.2.1.21). Catalysed by beta-glucosidase: B1H58_00675.
  Biotin sulfoxide <=> Biotin. Biotin sulfoxide + NADPH + H+ <=> Biotin + NADP+ + H2O (R10127, EC 1.-.-.-). Catalysed by biotin/methionine sulfoxide reductase: B1H58_11215.
  Propane-1,2-diol <=> Hydroxyacetone. Propane-1,2-diol + NAD+ <=> Hydroxyacetone + NADH + H+ (R10717, EC 1.1.1.6). Catalysed by glycerol dehydrogenase: B1H58_15990.
  L-Allothreonine <=> L-2-Amino-3-oxobutanoic acid. L-Allothreonine + NADP+ <=> L-2-Amino-3-oxobutanoic acid + NADPH + H+ (R10851, EC 1.1.1.381). Catalysed by 3-hydroxy acid dehydrogenase / malonic semialdehyde reductase: B1H58_17775.
  (S)-2-Aminobutanoate <=> 2-Oxobutanoate. (S)-2-Aminobutanoate + 2-Oxoglutarate <=> 2-Oxobutanoate + L-Glutamate (R10991, EC 2.6.1.42). Catalysed by branched-chain amino acid aminotransferase: B1H58_08460.
  (S)-2-Aminobutanoate <=> gamma-L-Glutamyl-L-2-aminobutyrate. ATP + L-Glutamate + (S)-2-Aminobutanoate <=> ADP + Orthophosphate + gamma-L-Glutamyl-L-2-aminobutyrate (R10993, EC 6.3.2.2). Catalysed by glutamate---cysteine ligase: B1H58_11695.
  gamma-L-Glutamyl-L-2-aminobutyrate <=> Ophthalmate. ATP + gamma-L-Glutamyl-L-2-aminobutyrate + Glycine <=> ADP + Orthophosphate + Ophthalmate (R10994, EC 6.3.2.3). Catalysed by glutathione synthase: B1H58_10930.
  Oxamate <=> Oxalate. Oxamate + H2O <=> Oxalate + Ammonia (R11617, EC 3.5.1.126). Catalysed by oxamate amidohydrolase: B1H58_02810.
  H. pylori KDO2-lipid IVA <=> Stearoyl-KDO2-lipid IVA. Octadecanoyl-[acyl-carrier protein] + H. pylori KDO2-lipid IVA <=> Stearoyl-KDO2-lipid IVA + Acyl-carrier protein (R12193, EC 2.3.1.-). Catalysed by Kdo2-lipid IVA lauroyltransferase/acyltransferase: B1H58_19970.
  Acyl-[acyl-carrier protein] <=> Acyl phosphate. Acyl-[acyl-carrier protein] + Orthophosphate <=> Acyl phosphate + Acyl-carrier protein (R12240, EC 2.3.1.274). Catalysed by phosphate acyltransferase: B1H58_19785.
  Daidzin <=> Daidzein. Daidzin + H2O <=> Daidzein + beta-D-Glucose (R13051, EC 3.2.1.21). Catalysed by beta-glucosidase: B1H58_00675.
  Acyl-[acyl-carrier protein] + Malonyl-[acyl-carrier protein] <=> 3-Oxoacyl-[acyl-carrier protein] + CO2 + Acyl-carrier protein (R02768, EC 2.3.1.179, 2.3.1.41). Catalysed by 3-oxoacyl-[acyl-carrier-protein] synthase I: B1H58_07070, B1H58_13400; 3-oxoacyl-[acyl-carrier-protein] synthase II: B1H58_07055, B1H58_19760.

Other genes on the map:
  B1H58_01060: cyd operon protein YbgT [K00424; EC 7.1.1.7]
  B1H58_07680: F0F1 ATP synthase subunit A [K02108]
  B1H58_07670: F0F1 ATP synthase subunit B [K02109]
  B1H58_07675: ATP synthase subunit C [K02110]
  B1H58_07660: F0F1 ATP synthase subunit alpha [K02111; EC 7.1.2.2, 7.2.2.1]
  B1H58_07650: F0F1 ATP synthase subunit beta [K02112; EC 7.1.2.2, 7.2.2.1]
  B1H58_07665: F0F1 ATP synthase subunit delta [K02113]
  atpC (B1H58_07645): F0F1 ATP synthase subunit epsilon [K02114]
  B1H58_07655: F0F1 ATP synthase subunit gamma [K02115]
  B1H58_01895: cytochrome o ubiquinol oxidase subunit III [K02299]
  B1H58_01900: cytochrome o ubiquinol oxidase subunit IV [K02300]
  B1H58_01265: glucosamine-6-phosphate deaminase [K02564; EC 3.5.99.6]
  B1H58_08105: lipopolysaccharide heptosyltransferase 1 [K02841; EC 2.4.99.23]
  B1H58_08110: ADP-heptose--LPS heptosyltransferase [K02843; EC 2.4.99.24]
  B1H58_08065: glycosyl transferase family 1 [K02844; EC 2.4.1.-]
  B1H58_08095: hypothetical protein [K02847; EC 2.4.99.26]
  B1H58_08070: putative lipopolysaccharide heptosyltransferase III [K02849; EC 2.4.99.25]
  B1H58_14260: cytochrome C [K03532]
  B1H58_03555: peptidoglycan glycosyltransferase FtsI [K03587; EC 3.4.16.4]
  B1H58_11220: peptidoglycan synthase [K03587; EC 3.4.16.4]
  B1H58_05195: monofunctional biosynthetic peptidoglycan transglycosylase [K03814; EC 2.4.99.28]
  B1H58_19675: FAD-dependent oxidoreductase [K03885; EC 1.6.5.9]
  B1H58_03165: penicillin-binding protein 1B [K05365; EC 2.4.99.28, 3.4.16.4]
  B1H58_05935: carboxypeptidase/penicillin-binding protein 1A [K05366; EC 2.4.99.28, 3.4.16.4]
  B1H58_12495: penicillin-binding protein 1C [K05367; EC 2.4.99.28]
  B1H58_01405: penicillin-binding protein 2 [K05515; EC 3.4.16.4]
  B1H58_00455: serine-type D-Ala-D-Ala carboxypeptidase [K07258; EC 3.4.16.4]
  B1H58_01420: serine-type D-Ala-D-Ala carboxypeptidase [K07258; EC 3.4.16.4]
  B1H58_14770: serine-type D-Ala-D-Ala carboxypeptidase [K07258; EC 3.4.16.4]
  B1H58_05065: serine-type D-Ala-D-Ala carboxypeptidase [K07259; EC 3.4.16.4, 3.4.21.-]
  B1H58_04955: hypothetical protein [K24843]

Modules complete in this genome:
  Valine/isoleucine biosynthesis, pyruvate => valine / 2-oxobutanoate => isoleucine (M00019)
  Serine biosynthesis, glycerate-3P => serine (M00020)
  Cysteine biosynthesis, serine => cysteine (M00021)
  Shikimate pathway, phosphoenolpyruvate + erythrose-4P => chorismate (M00022)
  Tryptophan biosynthesis, chorismate => tryptophan (M00023)
  Phenylalanine biosynthesis, chorismate => phenylpyruvate => phenylalanine (M00024)
  Tyrosine biosynthesis, chorismate => HPP => tyrosine (M00025)
  Riboflavin biosynthesis, plants and bacteria, GTP => riboflavin/FMN/FAD (M00125)
  Tetrahydrofolate biosynthesis, GTP => THF (M00126)
  Fumarate reductase, prokaryotes (M00150)
  C10-C20 isoprenoid biosynthesis, bacteria (M00364)
  Histidine biosynthesis, PRPP => histidine (M00026)
  Ornithine biosynthesis, glutamate => ornithine (M00028)
  Thiamine biosynthesis, prokaryotes, AIR (+ DXP/tyrosine) => TMP/TPP (M00127)
  De novo purine biosynthesis, PRPP + glutamine => IMP (M00048)
  Adenine ribonucleotide biosynthesis, IMP => ADP,ATP (M00049)
  Guanine ribonucleotide biosynthesis, IMP => GDP,GTP (M00050)
  De novo pyrimidine biosynthesis, glutamine (+ PRPP) => UMP (M00051)
  Pyrimidine ribonucleotide biosynthesis, UMP => UDP/UTP,CDP/CTP (M00052)
  Deoxyribonucleotide biosynthesis, ADP/GDP/CDP/UDP => dATP/dGTP/dCTP/dUTP (M00053)
  Methionine salvage pathway (M00034)
  beta-Oxidation, acyl-CoA synthesis (M00086)
  Polyamine biosynthesis, arginine => agmatine => putrescine => spermidine (M00133)
  KDO2-lipid A biosynthesis, Raetz pathway, LpxL-LpxM type (M00060)
  Glucuronate degradation, glucuronate => pyruvate + glyceraldehyde-3P (M00061)
  CMP-KDO biosynthesis, ribulose-5P => CMP-KDO (M00063)
  ADP-LDmanHep biosynthesis, sedoheptulose-7P => ADP-LDmanHep (M00064)
  Cytochrome bd ubiquinol oxidase (M00153)
  Histidine degradation, histidine => N-formiminoglutamate => glutamate (M00045)
  NADH:quinone oxidoreductase, prokaryotes (M00144)
  Succinate dehydrogenase, prokaryotes (M00149)
  Citrate cycle, first carbon oxidation, oxaloacetate => 2-oxoglutarate (M00010)
  Citrate cycle, second carbon oxidation, 2-oxoglutarate => oxaloacetate (M00011)
  Glycolysis, core module involving three-carbon compounds (M00002)
  Gluconeogenesis, oxaloacetate => fructose-6P (M00003)
  Pentose phosphate pathway (Pentose phosphate cycle) (M00004)
  PRPP biosynthesis, ribose-5P => PRPP (M00005)
  Pentose phosphate pathway, oxidative phase, glucose-6P => ribulose-5P (M00006)
  Glycolysis (Embden-Meyerhof pathway), glucose => pyruvate (M00001)
  NAD biosynthesis, aspartate => quinolinate => NAD (M00115)
  Menaquinone biosynthesis, chorismate (+ polyprenyl-PP) => menaquinol (M00116)
  Ubiquinone biosynthesis, prokaryotes, chorismate (+ polyprenyl-PP) => ubiquinol (M00117)
  Glutathione biosynthesis, glutamate => glutathione (M00118)
  Pantothenate biosynthesis, valine/L-aspartate => pantothenate (M00119)
  Pentose phosphate pathway, non-oxidative phase, fructose-6P => ribose-5P (M00007)
  Citrate cycle (TCA cycle, Krebs cycle) (M00009)
  Proline biosynthesis, glutamate => proline (M00015)
  Lysine biosynthesis, succinyl-DAP pathway, aspartate => lysine (M00016)
  Methionine biosynthesis, aspartate => homoserine => methionine (M00017)
  Threonine biosynthesis, aspartate => homoserine => threonine (M00018)
  Coenzyme A biosynthesis, pantothenate => CoA (M00120)
  Heme biosynthesis, plants and bacteria, glutamate => heme (M00121)
  Biotin biosynthesis, pimeloyl-ACP/CoA => biotin (M00123)
  Pyridoxal phosphate biosynthesis, erythrose-4P => pyridoxal-P (M00124)
  C5 isoprenoid biosynthesis, non-mevalonate pathway (M00096)
  Lycopene biosynthesis, geranylgeranyl-PP => lycopene (M00097)
  Assimilatory sulfate reduction, sulfate => H2S (M00176)
  Betaine biosynthesis, choline => betaine (M00555)
  Glycine cleavage system (M00621)
  Galactose degradation, Leloir pathway, galactose => alpha-D-glucose-1P (M00632)
  Cytochrome o ubiquinol oxidase (M00417)
  Assimilatory nitrate reduction, nitrate => ammonia (M00531)
  UDP-Gal biosynthesis, Gal => UDP-Gal (M00554)
  Dissimilatory nitrate reduction, nitrate => ammonia (M00530)
  Trehalose biosynthesis, D-glucose-1P => trehalose (M00565)
  Isoleucine biosynthesis, threonine => 2-oxobutanoate => isoleucine (M00570)
  Pimeloyl-ACP biosynthesis, BioC-BioH pathway, malonyl-ACP => pimeloyl-ACP (M00572)
  Galacturonate degradation, bacteria, galacturonate => pyruvate + glyceraldehyde-3P (M00631)
  F-type ATPase, prokaryotes and chloroplasts (M00157)
  Phosphate acetyltransferase-acetate kinase pathway, acetyl-CoA => acetate (M00579)
  Leucine biosynthesis, 2-oxoisovalerate => 2-oxoisocaproate (M00432)
  Fatty acid biosynthesis, initiation (M00082)
  Fatty acid biosynthesis, elongation (M00083)
  CAM (Crassulacean acid metabolism), dark (M00168)
  Pyruvate oxidation, pyruvate => acetyl-CoA (M00307)
  beta-Oxidation (M00087)
  Phosphatidylethanolamine (PE) biosynthesis, PA => PS => PE (M00093)
  Arginine biosynthesis, ornithine => arginine (M00844)
  Siroheme biosynthesis, glutamyl-tRNA => siroheme (M00846)
  dTDP-L-Rha biosynthesis, Glc-1P => dTDP-L-Rha (M00793)
  Glycogen biosynthesis, glucose-1P => glycogen/starch (M00854)
  Arginine succinyltransferase pathway, arginine => glutamate (M00879)
  Lipoic acid biosynthesis, plants and bacteria, octanoyl-ACP => dihydrolipoyl-E2/H (M00881)
  Molybdenum cofactor biosynthesis, GTP => molybdenum cofactor (M00880)
  Pyrimidine deoxyribonucleotide biosynthesis, UDP => dTTP (M00938)
  Pyrimidine degradation, uracil => 3-hydroxypropanoate (M00939)
  UDP-L-FucNAc biosynthesis, UDP-GlcNAc => UDP-L-FucNAc (M00923)
  Proline degradation, proline => glutamate (M00970)
  Guanine ribonucleotide degradation, GMP => Urate (M00959)
  UDP-GlcNAc biosynthesis, prokaryotes, Fru-6P => UDP-GlcNAc (M00909)
  Adenine ribonucleotide degradation, AMP => Urate (M00958)
  Thiamine salvage pathway, HMP/HET => TMP (M00899)
  Ubiquinone biosynthesis, O2-independent, prokaryotes, chorismate (+ polyprenyl-PP) => ubiquinol (M00989)
  UDP-MurNAc biosynthesis, Fru-6P => UDP-MurNAc (M00995)
  PreQ1 biosynthesis, GTP => 7-Aminomethyl-7-deazaguanine (M00988)
  UDP-GlcA/GalA biosynthesis, UDP-Glc => UDP-GlcA => UDP-GalA (M00999)
  UDP-ManNAcA biosynthesis, UDP-GlcNAc => UDP-ManNAcA (M01014)
  UDP-Galf biosynthesis, UDP-Glc => UDP-Galf (M01004)
  dTDP-D-Fuc4NAc biosynthesis, Glc-1P => dTDP-D-Fuc4NAc (M01025)
  Zeaxanthin biosynthesis, lycopene => beta-carotene => zeaxanthin (M01045)
